Glyoxylate and dicarboxylate metabolism in an organism or community that the file does not name
Subsystem of SRR9205940.asm1 (Gibbons-Lab/2021_microbiome_course_data), a genome-scale metabolic model of an organism or community that the file does not name. It holds 4 reactions and 5 genes.
The model file names no subsystems; reactions are grouped by the subsystem or pathway that their identifiers have in BiGG, VMH, KEGG or MetaCyc, so a group may be only a fragment of its pathway.

1. 2-dehydro-3-deoxy-phosphogluconate aldolase, EC 4.1.3.16, 4.1.3.42
   4 Hydroxy 2 oxoglutarate ⇌ Glyoxylate + Pyruvate  (cytosol)
   Genes: k141_82_48

2. Glyoxylate oxidase
   Glyoxylate + H2O + NAD+ → 2 H+ + NADH + Oxalate  (cytosol)
   Genes: k141_0_13

3. Serine-glyoxilate aminotransferase, EC 2.6.1.45
   Glyoxylate + L-Serine ⇌ Glycine + Hydroxypyruvate  (cytosol)

4. (3R)-3-Hydroxybutanoyl-CoA hydro-lyase, EC 4.2.1.55
   (R)-3-Hydroxybutyryl-CoA ⇌ Crotonoyl-CoA + H2O  (cytosol)
   Genes: k141_69_133 or k141_74_2 or k141_88_58